L-homoserine biosynthesis in an organism or community that the file does not name
Subsystem of Leptolyngbya_sp.O-77 (paromita98/RECONSTRUCTION-OF-GENOME-SCALE-METABOLIC-MODEL), a genome-scale metabolic model of an organism or community that the file does not name. It holds 4 reactions and 2 genes.

1. ATP:L-aspartate 4-phosphotransferase (rxn00337_c0), EC 2.7.2.4
   ATP + L-Aspartate <-> ADP + 4-Phospho-L-aspartate  (cytosol)

2. L-Aspartate-4-semialdehyde:NADP+ oxidoreductase (phosphorylating) (rxn01643_c0), EC 1.2.1.11
   Phosphate + NADP + L-Aspartate4-semialdehyde <-> H+ + NADPH + 4-Phospho-L-aspartate  (cytosol)
   Genes: NZ_AP017367_1_4142046_4141057

3. L-Homoserine:NAD+ oxidoreductase (rxn01301_c0), EC 1.1.1.3
   H+ + NADH + L-Aspartate4-semialdehyde -> NAD + L-Homoserine  (cytosol)
   Genes: NZ_AP017367_1_4352718_4351468

4. L-Homoserine:NADP+ oxidoreductase (rxn01302_c0), EC 1.1.1.3
   H+ + NADPH + L-Aspartate4-semialdehyde -> NADP + L-Homoserine  (cytosol)
   Genes: NZ_AP017367_1_4352718_4351468

Genes: NZ_AP017367_1_4352718_4351468, NZ_AP017367_1_4142046_4141057